Pathway: Citrate cycle (TCA cycle) - Lactococcus lactis subsp. lactis Il1403
KEGG pathway lla00020
Organism: Lactococcus lactis subsp. lactis Il1403 (Prokaryotes > Bacteria > Bacilli > Lactococcus)
Derived from the reference map by orthology, which does not show that the pathway is active here.
Class: Metabolism > Carbohydrate metabolism

The citrate cycle (TCA cycle, Krebs cycle) is an important aerobic pathway for the final steps of the oxidation of carbohydrates and fatty acids. The cycle starts with acetyl-CoA, the activated form of acetate, derived from glycolysis and pyruvate oxidation for carbohydrates and from beta oxidation of fatty acids. The two-carbon acetyl group in acetyl-CoA is transferred to the four-carbon compound of oxaloacetate to form the six-carbon compound of citrate. In a series of reactions two carbons in citrate are oxidized to CO2 and the reaction pathway supplies NADH for use in the oxidative phosphorylation and other metabolic processes. The pathway also supplies important precursor metabolites including 2-oxoglutarate. At the end of the cycle the remaining four-carbon part is transformed back to oxaloacetate. According to the genome sequence data, many organisms seem to lack genes for the full cycle, but contain genes for specific segments.

## Citrate cycle, first carbon oxidation, oxaloacetate => 2-oxoglutarate (module M00010, complete in this genome)
(1) Oxaloacetate + Acetyl-CoA <=> Citrate. Citrate + CoA <=> Acetyl-CoA + H2O + Oxaloacetate (R00351, EC 2.3.3.5). Catalysed by 2-methylcitrate synthase: gltA (L67186).
(2) Citrate <=> Isocitrate. Citrate <=> cis-Aconitate + H2O (R01325, EC 4.2.1.3). Catalysed by aconitate hydratase A / 2-methylisocitrate dehydratase: citB (L68478). Then: Isocitrate <=> cis-Aconitate + H2O (R01900, EC 4.2.1.3). Catalysed by aconitate hydratase A / 2-methylisocitrate dehydratase: citB. Alternatively: Citrate <=> Isocitrate (R01324, EC 4.2.1.3). Catalysed by aconitate hydratase A / 2-methylisocitrate dehydratase: citB.
(3) Isocitrate => 2-Oxoglutarate. Isocitrate + NADP+ <=> Oxalosuccinate + NADPH + H+ (R01899, EC 1.1.1.42). Catalysed by isocitrate dehydrogenase: icd (L71075). Then: Oxalosuccinate <=> 2-Oxoglutarate + CO2 (R00268, EC 1.1.1.42). Catalysed by isocitrate dehydrogenase: icd. Alternatively: Isocitrate + NADP+ <=> 2-Oxoglutarate + CO2 + NADPH + H+ (R00267, EC 1.1.1.42). Catalysed by isocitrate dehydrogenase: icd.

## Pyruvate oxidation, pyruvate => acetyl-CoA (module M00307, complete in this genome)
(1) Pyruvate + Thiamin diphosphate => 2-(alpha-Hydroxyethyl)thiamine diphosphate. Pyruvate + Thiamin diphosphate <=> 2-(alpha-Hydroxyethyl)thiamine diphosphate + CO2 (R00014, EC 1.2.4.1). Catalysed by pyruvate dehydrogenase E1 component subunit alpha: pdhA (L0033); pyruvate dehydrogenase E1 component subunit beta: pdhB (L0034).
(2) 2-(alpha-Hydroxyethyl)thiamine diphosphate + Enzyme N6-(lipoyl)lysine <=> [Dihydrolipoyllysine-residue acetyltransferase] S-acetyldihydrolipoyllysine + Thiamin diphosphate (R03270, EC 1.2.4.1). Catalysed by pyruvate dehydrogenase E1 component subunit alpha: pdhA; pyruvate dehydrogenase E1 component subunit beta: pdhB.
(3) [Dihydrolipoyllysine-residue acetyltransferase] S-acetyldihydrolipoyllysine <=> Acetyl-CoA + Enzyme N6-(dihydrolipoyl)lysine. Acetyl-CoA + Enzyme N6-(dihydrolipoyl)lysine <=> CoA + [Dihydrolipoyllysine-residue acetyltransferase] S-acetyldihydrolipoyllysine (R02569, EC 2.3.1.12). Catalysed by pyruvate dehydrogenase E2 component (dihydrolipoyllysine-residue acetyltransferase): pdhC (L0035).
* Alternative to steps 1-3: Pyruvate => Acetyl-CoA. Pyruvate + CoA + NAD+ <=> Acetyl-CoA + CO2 + NADH + H+ (R00209, EC 1.2.1.104). Catalysed by pyruvate dehydrogenase E1 component subunit alpha: pdhA; pyruvate dehydrogenase E1 component subunit beta: pdhB; dihydrolipoyl dehydrogenase: pdhD (L0036); pyruvate dehydrogenase E2 component (dihydrolipoyllysine-residue acetyltransferase): pdhC. Alternatively: 2 Reduced ferredoxin + Acetyl-CoA + CO2 + 2 H+ <=> 2 Oxidized ferredoxin + Pyruvate + CoA (R01196, EC 1.2.7.1). Catalysed by pyruvate-ferredoxin/flavodoxin oxidoreductase: nifJ (L29321). Alternatively: Pyruvate + CoA + Oxidized flavodoxin <=> Acetyl-CoA + CO2 + Reduced flavodoxin (R10866, EC 1.2.8.1). Catalysed by pyruvate-ferredoxin/flavodoxin oxidoreductase: nifJ.
(4) Enzyme N6-(dihydrolipoyl)lysine <=> Enzyme N6-(lipoyl)lysine. Enzyme N6-(dihydrolipoyl)lysine + NAD+ <=> Enzyme N6-(lipoyl)lysine + NADH + H+ (R07618, EC 1.8.1.4). Catalysed by dihydrolipoyl dehydrogenase: pdhD.

## Further reactions
* Pyruvate => Oxaloacetate. ATP + Pyruvate + HCO3- <=> ADP + Orthophosphate + Oxaloacetate (R00344, EC 6.4.1.1). Catalysed by pyruvate carboxylase: pycA (L63652).

## Modules complete in this genome
* Citrate cycle, first carbon oxidation, oxaloacetate => 2-oxoglutarate (M00010)
* Pyruvate oxidation, pyruvate => acetyl-CoA (M00307)
